Cardiolipin Biosynthesis CL(14:1(11Z)/16:0/16:1(9Z)/20:0) (SMP0009145, PW010003)

Organism: Saccharomyces cerevisiae
Category: Metabolic

Description:
The biosynthesis of cardiolipin (CL) begins in the endoplasmic reticulum. Glycerone phosphate interacts with an NADPH resulting in the release of NADP and glycerol 3-phosphate. Glycerol 3-phosphate reacts with glycerol-3-phosphate O-acyltransferase resulting in the release of 1-acyl-sn-glycerol 3-phosphate (lysophosphatidic acid or LysoPA). The resulting compound reacts with an acyl-CoA via lysophosphatidate acyltransferase, resulting in the release of a phosphatidic acid (PA or 1,2-diacyl-sn-glycerol 3-phosphate). Phosphatidic acid is transported to the mitochondrial outer membrane. Once in, it gets transported into the mitochondrial inner membrane. The phosphatidic acid reacts with cytidine triphosphate through a phosphatidate cytidyltransferase resulting in the release of a CDP-diacylglycerol (CDP-DG). The resulting compound reacts with a glycerol 3-phosphate through a CDP-diacylglycerol-glycerol-3-phosphate 3-phosphatidyltransferase resulting in the release of cytidine monophosphate and phosphatidylglycerophosphate (PGP). PGP reacts with phosphatidylglycerophosphatase GEP4 resulting in the release of phosphatidylglycerol (PG). PG reacts with a CDP-DG through a cardiolipin synthase resulting in the release of CL and cytidine monophosphate. Cardiolipin remodelling begins with the removal of an acyl chain to form 1-monolysocardiolipin (1-MLCL) via the lipase Cld1p. This is followed by the enzyme Taz1p transferring an acyl chain from a phospholipid (e.g. phosphatidylcholine) to reform cardiolipin.

Proteins:
Glycerol-3-phosphate O-acyltransferase 2 (GPT2, P36148); Glycerol-3-phosphate O-acyltransferase 1 (SCT1, P32784); acyl-CoA:lyso-phospholipid acyltransferase (ALE1, Q08548); Probable 1-acyl-sn-glycerol-3-phosphate acyltransferase (SLC1, P33333); Lipase 4 (TGL4, P36165); Lysophosphatidic acid:oleoyl-CoA acyltransferase 1 (LOA1, Q06508); Lipase 5 (TGL5, Q12043); CDP-diacylglycerol--glycerol-3-phosphate 3-phosphatidyltransferase (PGS1, P25578); Phosphatidate cytidylyltransferase, mitochondrial (TAM41, P53230); Phosphatidylglycerophosphatase GEP4, mitochondrial (GEP4, P38812); Protein UPS1, mitochondrial (UPS1, Q05776); Mitochondrial distribution and morphology protein 34 (MDM34, P53083); Phosphatidate cytidylyltransferase (CDS1, P38221); Mitochondrial distribution and morphology protein 35 (MDM35, O60200); Maintenance of mitochondrial morphology protein 1 (MMM1, P41800); Mitochondrial distribution and morphology protein 10 (MDM10, P18409); Mitochondrial distribution and morphology protein 12 (MDM12, Q92328); Cardiolipin synthase (CMP-forming) (CRD1, Q07560); lipase Cldp1 (CENPK1137D_3078, N1P9W4); transacylase Taz1p (CENPK1137D_1833, N1NWI7)

Metabolites:
(2E)-Hexadecenoyl-CoA; 1-MLCL(0:0/16:0/16:0/16:0); 1-palmitoylglycerol 3-phosphate; 2-MLCL(16:0/16:0/16:0/0:0); CDP-DG(14:1(11Z)/16:0); CDP-DG(16:1(9Z)/20:0); CL(14:1(11Z)/16:0/16:1(9Z)/20:0); Coenzyme A; Cytidine monophosphate; Cytidine triphosphate; Glycerol 3-phosphate; Glycerone phosphate; Hydrogen Ion; NADP; NADPH; PA(14:1(11Z)/16:0); PG(14:1(11Z)/16:0); PGP(14:1(11Z)/16:0); Palmityl-CoA; Phosphate; Pyrophosphate; Water

Steps:
1. Hydrogen Ion + Glycerone phosphate + NADPH => NADP + Glycerol 3-phosphate
2. (2E)-Hexadecenoyl-CoA + Glycerol 3-phosphate => Coenzyme A + 1-palmitoylglycerol 3-phosphate; catalyst: Glycerol-3-phosphate O-acyltransferase (GPT2, SCT1)
3. Palmityl-CoA + 1-palmitoylglycerol 3-phosphate => Coenzyme A + PA(14:1(11Z)/16:0); catalyst: oleoyl-CoA: lysophosphatidate acyltransferase (LOA1, ALE1, TGL4, SLC1, TGL5)
4. Transport: PA(14:1(11Z)/16:0) [Mitochondrial Outer Membrane] => PA(14:1(11Z)/16:0) [Inner Membrane]; transporter: Ups1/Mdm35p heterodimer (UPS1, MDM35)
5. Transport: PA(14:1(11Z)/16:0) [Endoplasmic Reticulum] => PA(14:1(11Z)/16:0) [Mitochondrial Outer Membrane]; transporter: ERMES COMPLEX (MMM1, MDM12, MDM10, MDM34)
6. PA(14:1(11Z)/16:0) + Cytidine triphosphate + Hydrogen Ion => CDP-DG(14:1(11Z)/16:0) + Pyrophosphate; catalyst: Phosphatidate cytidylyltransferase (CDS1, TAM41); EC 2.7.7.41
7. CDP-DG(14:1(11Z)/16:0) + Glycerol 3-phosphate => Cytidine monophosphate + PGP(14:1(11Z)/16:0) + Hydrogen Ion; catalyst: CDP-diacylglycerol--glycerol-3-phosphate 3-phosphatidyltransferase (PGS1); EC 2.7.8.5
8. Water + PGP(14:1(11Z)/16:0) => PG(14:1(11Z)/16:0) + Phosphate; catalyst: Phosphatidylglycerophosphatase GEP4, mitochondrial (GEP4); EC 3.1.3.27
9. CDP-DG(16:1(9Z)/20:0) + PG(14:1(11Z)/16:0) => Cytidine monophosphate + Hydrogen Ion + CL(14:1(11Z)/16:0/16:1(9Z)/20:0); catalyst: Cardiolipin synthase (CMP-forming) (CRD1); EC 2.7.8.41
10. CL(14:1(11Z)/16:0/16:1(9Z)/20:0) => CL(14:1(11Z)/16:0/16:1(9Z)/20:0) (the change is not specified)
11. CL(14:1(11Z)/16:0/16:1(9Z)/20:0) => 1-MLCL(0:0/16:0/16:0/16:0); catalyst: lipase Cldp1 (CENPK1137D_3078)
12. 1-MLCL(0:0/16:0/16:0/16:0) => 2-MLCL(16:0/16:0/16:0/0:0)
13. 2-MLCL(16:0/16:0/16:0/0:0) => 2-MLCL(16:0/16:0/16:0/0:0) (the change is not specified)
14. 2-MLCL(16:0/16:0/16:0/0:0) => CL(14:1(11Z)/16:0/16:1(9Z)/20:0); catalyst: transacylase Taz1p (CENPK1137D_1833)